# Lipoic acid metabolism - Ehrlichia chaffeensis Saint Vincent
KEGG pathway echv00785
Organism: Ehrlichia chaffeensis Saint Vincent (Prokaryotes > Bacteria > Alphaproteobacteria > Ehrlichia)
Genes are placed on KEGG's reference pathway by orthology. The organism may not use every step.
Class: Metabolism > Metabolism of cofactors and vitamins

Pyruvate oxidation, pyruvate => acetyl-CoA (module M00307, complete in this genome):
1) Pyruvate + Thiamin diphosphate => 2-(alpha-Hydroxyethyl)thiamine diphosphate. Pyruvate + Thiamin diphosphate <=> 2-(alpha-Hydroxyethyl)thiamine diphosphate + CO2 (R00014, EC 1.2.4.1). Catalysed by pyruvate dehydrogenase E1 component subunit alpha: pdhA (ECHSTV_0863); pyruvate dehydrogenase E1 component subunit beta: ECHSTV_0929.
2) 2-(alpha-Hydroxyethyl)thiamine diphosphate + Enzyme N6-(lipoyl)lysine <=> [Dihydrolipoyllysine-residue acetyltransferase] S-acetyldihydrolipoyllysine + Thiamin diphosphate (R03270, EC 1.2.4.1). Catalysed by pyruvate dehydrogenase E1 component subunit alpha: pdhA; pyruvate dehydrogenase E1 component subunit beta: ECHSTV_0929.
3) [Dihydrolipoyllysine-residue acetyltransferase] S-acetyldihydrolipoyllysine => Acetyl-CoA + Enzyme N6-(dihydrolipoyl)lysine. Acetyl-CoA + Enzyme N6-(dihydrolipoyl)lysine <=> CoA + [Dihydrolipoyllysine-residue acetyltransferase] S-acetyldihydrolipoyllysine (R02569, EC 2.3.1.12). Catalysed by pyruvate dehydrogenase E2 component (dihydrolipoyllysine-residue acetyltransferase): ECHSTV_0969.
- Alternative to steps 1-3: Pyruvate => Acetyl-CoA. Pyruvate + CoA + NAD+ <=> Acetyl-CoA + CO2 + NADH + H+ (R00209, EC 1.2.1.104). Catalysed by pyruvate dehydrogenase E1 component subunit alpha: pdhA; pyruvate dehydrogenase E1 component subunit beta: ECHSTV_0929; dihydrolipoyl dehydrogenase: ECHSTV_0167, ECHSTV_0603; pyruvate dehydrogenase E2 component (dihydrolipoyllysine-residue acetyltransferase): ECHSTV_0969.
4) Enzyme N6-(dihydrolipoyl)lysine <=> Enzyme N6-(lipoyl)lysine. Enzyme N6-(dihydrolipoyl)lysine + NAD+ <=> Enzyme N6-(lipoyl)lysine + NADH + H+ (R07618, EC 1.8.1.4). Catalysed by dihydrolipoyl dehydrogenase: ECHSTV_0167, ECHSTV_0603.

Lipoic acid biosynthesis, plants and bacteria, octanoyl-ACP => dihydrolipoyl-E2/H (module M00881, complete in this genome):
1) Octanoyl-[acp] => [Lipoyl-carrier protein E2]-N6-octanoyl-L-lysine. Octanoyl-[acp] + Lipoyl-carrier protein E2 <=> [Lipoyl-carrier protein E2]-N6-octanoyl-L-lysine + Acyl-carrier protein (R12427, EC 2.3.1.181). Catalysed by lipoyl(octanoyl) transferase: lipB (ECHSTV_0731).
2) [Lipoyl-carrier protein E2]-N6-octanoyl-L-lysine => Enzyme N6-(dihydrolipoyl)lysine. [Lipoyl-carrier protein E2]-N6-octanoyl-L-lysine + [Fe-S] cluster scaffold protein carrying a [4Fe-4S]2+ cluster + 2 S-Adenosyl-L-methionine + 2 Reduced [2Fe-2S] ferredoxin + 8 H+ <=> Enzyme N6-(dihydrolipoyl)lysine + [Fe-S] cluster scaffold protein + 2 Hydrogen sulfide + 4 Fe2+ + 2 L-Methionine + 2 5'-Deoxyadenosine + 2 Oxidized [2Fe-2S] ferredoxin (R12423, EC 2.8.1.8). Catalysed by lipoyl synthase: lipA (ECHSTV_0621).
3) From the substrate of step 1: Octanoyl-[acp] => [Glycine cleavage system H]-N6-octanoyl-L-lysine. Octanoyl-[acp] + Glycine cleavage system H <=> [Glycine cleavage system H]-N6-octanoyl-L-lysine + Acyl-carrier protein (R12428, EC 2.3.1.181). Catalysed by lipoyl(octanoyl) transferase: lipB.
4) [Glycine cleavage system H]-N6-octanoyl-L-lysine => Dihydrolipoylprotein. [Glycine cleavage system H]-N6-octanoyl-L-lysine + [Fe-S] cluster scaffold protein carrying a [4Fe-4S]2+ cluster + 2 S-Adenosyl-L-methionine + 2 Reduced [2Fe-2S] ferredoxin + 8 H+ <=> Dihydrolipoylprotein + [Fe-S] cluster scaffold protein + 2 Hydrogen sulfide + 4 Fe2+ + 2 L-Methionine + 2 5'-Deoxyadenosine + 2 Oxidized [2Fe-2S] ferredoxin (R12424, EC 2.8.1.8). Catalysed by lipoyl synthase: lipA.

Further reactions:
- Dihydrolipoylprotein <=> Lipoylprotein. Dihydrolipoylprotein + NAD+ <=> Lipoylprotein + NADH + H+ (R03815, EC 1.8.1.4). Catalysed by dihydrolipoyl dehydrogenase: ECHSTV_0167, ECHSTV_0603.
- 2-Oxoglutarate + Thiamin diphosphate => 3-Carboxy-1-hydroxypropyl-ThPP. 2-Oxoglutarate + Thiamin diphosphate <=> 3-Carboxy-1-hydroxypropyl-ThPP + CO2 (R00621, EC 1.2.4.2). Catalysed by 2-oxoglutarate dehydrogenase E1 component: sucA (ECHSTV_0305).
- 3-Carboxy-1-hydroxypropyl-ThPP + Enzyme N6-(lipoyl)lysine <=> [Dihydrolipoyllysine-residue succinyltransferase] S-succinyldihydrolipoyllysine + Thiamin diphosphate (R03316, EC 1.2.4.2). Catalysed by 2-oxoglutarate dehydrogenase E1 component: sucA.
- [Dihydrolipoyllysine-residue succinyltransferase] S-glutaryldihydrolipoyllysine => Enzyme N6-(dihydrolipoyl)lysine + Glutaryl-CoA. Glutaryl-CoA + Enzyme N6-(dihydrolipoyl)lysine <=> CoA + [Dihydrolipoyllysine-residue succinyltransferase] S-glutaryldihydrolipoyllysine (R02571, EC 2.3.1.61). Catalysed by 2-oxoglutarate dehydrogenase E2 component (dihydrolipoamide succinyltransferase): sucB (ECHSTV_0109).
- [Dihydrolipoyllysine-residue succinyltransferase] S-succinyldihydrolipoyllysine => Succinyl-CoA + Enzyme N6-(dihydrolipoyl)lysine. Succinyl-CoA + Enzyme N6-(dihydrolipoyl)lysine <=> CoA + [Dihydrolipoyllysine-residue succinyltransferase] S-succinyldihydrolipoyllysine (R02570, EC 2.3.1.61). Catalysed by 2-oxoglutarate dehydrogenase E2 component (dihydrolipoamide succinyltransferase): sucB.

Modules complete in this genome:
- Pyruvate oxidation, pyruvate => acetyl-CoA (M00307)
- Lipoic acid biosynthesis, plants and bacteria, octanoyl-ACP => dihydrolipoyl-E2/H (M00881)
